Cardiolipin Biosynthesis CL(i-12:0/i-19:0/i-19:0/24:0) (SMP0471094)

Organism: Homo sapiens
Category: Metabolite Pathway / Metabolic

Description
Cardiolipin (CL) is an important component of the inner mitochondrial membrane where it constitutes about 20% of the total lipid composition. It is essential for the optimal function of numerous enzymes that are involved in mitochondrial energy metabolism (Wikipedia). Cardiolipin biosynthesis occurs mainly in the mitochondria, but there also exists an alternative synthesis route for CDP-diacylglycerol that takes place in the endoplasmic reticulum. This second route may supplement this pathway. All membrane-localized enzymes are coloured dark green in the image. First, dihydroxyacetone phosphate (or glycerone phosphate) from glycolysis is used by the cytosolic enzyme glycerol-3-phosphate dehydrogenase [NAD(+)] to synthesize sn-glycerol 3-phosphate. Second, the mitochondrial outer membrane enzyme glycerol-3-phosphate acyltransferase esterifies an acyl-group to the sn-1 position of sn-glycerol 3-phosphate to form 1-acyl-sn-glycerol 3-phosphate (lysophosphatidic acid or LPA). Third, the enzyme 1-acyl-sn-glycerol-3-phosphate acyltransferase converts LPA into phosphatidic acid (PA or 1,2-diacyl-sn-glycerol 3-phosphate) by esterifying an acyl-group to the sn-2 position of the glycerol backbone. PA is then transferred to the inner mitochondrial membrane to continue cardiolipin synthesis. Fourth, magnesium-dependent phosphatidate cytidylyltransferase catalyzes the conversion of PA into CDP-diacylglycerol. Fifth, CDP-diacylglycerol--glycerol-3-phosphate 3-phosphatidyltransferase synthesizes phosphatidylglycerophosphate (PGP). Sixth, phosphatidylglycerophosphatase and protein-tyrosine phosphatase dephosphorylates PGP to form phosphatidylglycerol (PG). Last, cardiolipin synthase catalyzes the synthesis of cardiolipin by transferring a phosphatidyl group from a second CDP-diacylglycerol to PG. It requires a divalent metal cation cofactor.

References
PMID 16678169, PMID 21173190, PMID 22409430, PMID 16460752, PMID 24549054, PMID 7772607, PMID 14702039, PMID 17974005